blankName (saracardoso/Metabolic_Models): Transport reactions (part 21 of 21)
Organism: Homo sapiens
4034 reactions and 586 genes.

3916. Transport of Sphingomyelin (D18:1/18:0) (MAR11636)
   Sm (D18:1/18:0), Sphingomyelin [cytosol] -> Sm (D18:1/18:0), Sphingomyelin [extracellular] Closed in the default model.

3917. Transport of Sphingomyelin (D18:1/18:0), Vescicular (MAR11709)
   Sm (D18:1/18:0), Sphingomyelin [extracellular] -> Sm (D18:1/18:0), Sphingomyelin [cytosol]
   Evidence: PMID 11581500, 10856719

3918. Transport of Sphingomyelin (D18:1/18:0), Active (MAR11708), EC 3.6.3.44
   ATP [cytosol] + H2O [cytosol] + Sm (D18:1/18:0), Sphingomyelin [cytosol] -> ADP [cytosol] + H+ [cytosol] + Pi [cytosol] + Sm (D18:1/18:0), Sphingomyelin [extracellular]
   Genes: ABCB1 or ABCC1

3919. Transport of Sphingomyelin (D18:1/18:1) (MAR11637)
   Sm (D18:1/18:1), Sphingomyelin [cytosol] -> Sm (D18:1/18:1), Sphingomyelin [extracellular] Closed in the default model.

3920. Transport of Sphingomyelin (D18:1/18:1), Vescicular (MAR11711)
   Sm (D18:1/18:1), Sphingomyelin [extracellular] -> Sm (D18:1/18:1), Sphingomyelin [cytosol]
   Evidence: PMID 11581500, 10856719

3921. Transport of Sphingomyelin (D18:1/18:1), Active (MAR11710), EC 3.6.3.44
   ATP [cytosol] + H2O [cytosol] + Sm (D18:1/18:1), Sphingomyelin [cytosol] -> ADP [cytosol] + H+ [cytosol] + Pi [cytosol] + Sm (D18:1/18:1), Sphingomyelin [extracellular]
   Genes: ABCB1 or ABCC1

3922. Transport of Sphingomyelin (D18:1/20:0) (MAR11638)
   Sm (D18:1/20:0), Sphingomyelin [cytosol] -> Sm (D18:1/20:0), Sphingomyelin [extracellular] Closed in the default model.

3923. Transport of Sphingomyelin (D18:1/20:0), Vescicular (MAR11713)
   Sm (D18:1/20:0), Sphingomyelin [extracellular] -> Sm (D18:1/20:0), Sphingomyelin [cytosol]
   Evidence: PMID 11581500, 10856719

3924. Transport of Sphingomyelin (D18:1/20:0), Active (MAR11712), EC 3.6.3.44
   ATP [cytosol] + H2O [cytosol] + Sm (D18:1/20:0), Sphingomyelin [cytosol] -> ADP [cytosol] + H+ [cytosol] + Pi [cytosol] + Sm (D18:1/20:0), Sphingomyelin [extracellular]
   Genes: ABCB1 or ABCC1

3925. Transport of Sphingomyelin (D18:1/20:1) (MAR11639)
   Sm (D18:1/20:1), Sphingomyelin [cytosol] -> Sm (D18:1/20:1), Sphingomyelin [extracellular] Closed in the default model.

3926. Transport of Sphingomyelin (D18:1/20:1), Vescicular (MAR11715)
   Sm (D18:1/20:1), Sphingomyelin [extracellular] -> Sm (D18:1/20:1), Sphingomyelin [cytosol]
   Evidence: PMID 11581500, 10856719

3927. Transport of Sphingomyelin (D18:1/20:1), Active (MAR11714), EC 3.6.3.44
   ATP [cytosol] + H2O [cytosol] + Sm (D18:1/20:1), Sphingomyelin [cytosol] -> ADP [cytosol] + H+ [cytosol] + Pi [cytosol] + Sm (D18:1/20:1), Sphingomyelin [extracellular]
   Genes: ABCB1 or ABCC1

3928. Transport of Sphingomyelin (D18:1/21:0) (MAR11640)
   Sm (D18:1/21:0), Sphingomyelin [cytosol] -> Sm (D18:1/21:0), Sphingomyelin [extracellular] Closed in the default model.

3929. Transport of Sphingomyelin (D18:1/21:0), Vescicular (MAR11717)
   Sm (D18:1/21:0), Sphingomyelin [extracellular] -> Sm (D18:1/21:0), Sphingomyelin [cytosol]
   Evidence: PMID 11581500, 10856719

3930. Transport of Sphingomyelin (D18:1/21:0), Active (MAR11716), EC 3.6.3.44
   ATP [cytosol] + H2O [cytosol] + Sm (D18:1/21:0), Sphingomyelin [cytosol] -> ADP [cytosol] + H+ [cytosol] + Pi [cytosol] + Sm (D18:1/21:0), Sphingomyelin [extracellular]
   Genes: ABCB1 or ABCC1

3931. Transport of Sphingomyelin (D18:1/22:0) (MAR11641)
   Sm (D18:1/22:0), Sphingomyelin [cytosol] -> Sm (D18:1/22:0), Sphingomyelin [extracellular] Closed in the default model.

3932. Transport of Sphingomyelin (D18:1/22:0), Vescicular Transport (MAR11719)
   Sm (D18:1/22:0), Sphingomyelin [extracellular] -> Sm (D18:1/22:0), Sphingomyelin [cytosol]
   Evidence: PMID 11581500, 10856719

3933. Transport of Sphingomyelin (D18:1/22:0), Active Transport (MAR11718), EC 3.6.3.44
   ATP [cytosol] + H2O [cytosol] + Sm (D18:1/22:0), Sphingomyelin [cytosol] -> ADP [cytosol] + H+ [cytosol] + Pi [cytosol] + Sm (D18:1/22:0), Sphingomyelin [extracellular]
   Genes: ABCB1 or ABCC1

3934. Transport of Sphingomyelin (D18:1/22:1) (MAR11642), EC 2.3.1.13
   Sm (D18:1/22:1), Sphingomyelin [cytosol] -> Sm (D18:1/22:1), Sphingomyelin [extracellular] Closed in the default model.

3935. Transport of Sphingomyelin (D18:1/22:1), Vescicular (MAR11721)
   Sm (D18:1/22:1), Sphingomyelin [extracellular] -> Sm (D18:1/22:1), Sphingomyelin [cytosol]
   Evidence: PMID 11581500, 10856719

3936. Transport of Sphingomyelin (D18:1/22:1), Active (MAR11720), EC 3.6.3.44
   ATP [cytosol] + H2O [cytosol] + Sm (D18:1/22:1), Sphingomyelin [cytosol] -> ADP [cytosol] + H+ [cytosol] + Pi [cytosol] + Sm (D18:1/22:1), Sphingomyelin [extracellular]
   Genes: ABCB1 or ABCC1

3937. Transport of Sphingomyelin (D18:1/23:0) (MAR11643)
   Sm (D18:1/23:0), Sphingomyelin [cytosol] -> Sm (D18:1/23:0), Sphingomyelin [extracellular] Closed in the default model.

3938. Transport of Sphingomyelin (D18:1/23:0), Vescicular (MAR11723)
   Sm (D18:1/23:0), Sphingomyelin [extracellular] -> Sm (D18:1/23:0), Sphingomyelin [cytosol]
   Evidence: PMID 11581500, 10856719

3939. Transport of Sphingomyelin (D18:1/23:0), Active (MAR11722), EC 3.6.3.44
   ATP [cytosol] + H2O [cytosol] + Sm (D18:1/23:0), Sphingomyelin [cytosol] -> ADP [cytosol] + H+ [cytosol] + Pi [cytosol] + Sm (D18:1/23:0), Sphingomyelin [extracellular]
   Genes: ABCB1 or ABCC1

3940. Transport of Sphingomyelin (D18:0/24:0) (MAR11644)
   Sm (D18:0/24:0), Sphingomyelin [cytosol] -> Sm (D18:0/24:0), Sphingomyelin [extracellular] Closed in the default model.

3941. Transport of Sphingomyelin (D18:0/24:0), Vescicular Transport (MAR11725)
   Sm (D18:0/24:0), Sphingomyelin [extracellular] -> Sm (D18:0/24:0), Sphingomyelin [cytosol]
   Evidence: PMID 11581500, 10856719

3942. Transport of Sphingomyelin (D18:0/24:0), Active Transport (MAR11724), EC 3.6.3.44
   ATP [cytosol] + H2O [cytosol] + Sm (D18:0/24:0), Sphingomyelin [cytosol] -> ADP [cytosol] + H+ [cytosol] + Pi [cytosol] + Sm (D18:0/24:0), Sphingomyelin [extracellular]
   Genes: ABCB1 or ABCC1

3943. Transport of Sphingomyelin (D18:0/25:0) (MAR11645)
   Sm (D18:0/25:0), Sphingomyelin [cytosol] -> Sm (D18:0/25:0), Sphingomyelin [extracellular] Closed in the default model.

3944. Transport of Sphingomyelin (D18:0/25:0), Vescicular Transport (MAR11727)
   Sm (D18:0/25:0), Sphingomyelin [extracellular] -> Sm (D18:0/25:0), Sphingomyelin [cytosol]
   Evidence: PMID 11581500, 10856719

3945. Transport of Sphingomyelin (D18:0/25:0), Active Transport (MAR11726), EC 3.6.3.44
   ATP [cytosol] + H2O [cytosol] + Sm (D18:0/25:0), Sphingomyelin [cytosol] -> ADP [cytosol] + H+ [cytosol] + Pi [cytosol] + Sm (D18:0/25:0), Sphingomyelin [extracellular]
   Genes: ABCB1 or ABCC1

3946. Transport of 2-Hydroxy-Isocaproate, Extracellular, Uptake (MAR11728), EC 3.6.3.44
   2-Hydroxy-Isocaproate [extracellular] -> 2-Hydroxy-Isocaproate [cytosol] Closed in the default model.

3947. Transport of 2-Hydroxy-Isocaproate, Extracellular, Secretion (MAR11729)
   2-Hydroxy-Isocaproate [cytosol] -> 2-Hydroxy-Isocaproate [extracellular] Closed in the default model.

3948. Facilitated Diffusion via Aquaporin into Extracellular Space (MAR11775), EC 3.6.3.44
   methylamine [cytosol] <-> methylamine [extracellular]
   Genes: AQP8
   Evidence: PMID 15948717

3949. Transport via Proton Antiport (Ammonium Transporter Rh Type C Or Type B) into Extracellular Space (MAR11803)
   H+ [cytosol] + methylamine [extracellular] -> H+ [extracellular] + methylamine [cytosol]
   Genes: RHBG or RHCG Closed in the default model.

3950. Uptake via Octn2 Transporter into Extracellular Space (MAR11808)
   Na+ [extracellular] + hexadecenoylcarnitine(9) [extracellular] -> hexadecenoylcarnitine(9) [cytosol] + Na+ [cytosol]
   Genes: SLC1A5 or SLC22A5
   Evidence: PMID 9685390, 11306651

3951. Passive Diffusion into Extracellular Space (MAR11948)
   hexadecenoylcarnitine(9) [cytosol] -> hexadecenoylcarnitine(9) [extracellular]
   Evidence: PMID 26037250 Closed in the default model.

3952. Transport As Vitamin D (MAR11815)
   calcitriol [extracellular] -> calcitriol [cytosol]
   Genes: NPC1L1 or SCARB1 or CD36

3953. Assumed Passive Diffusion into Extracellular Space (MAR11964)
   calcitriol [cytosol] -> calcitriol [extracellular] Closed in the default model.

3954. Transport of Apo B, Extracellular (MAR11986)
   apoB100 [cytosol] -> apoB100 [extracellular] Closed in the default model.

3955. Transport of Apo B, Extracellular (MAR11988)
   apoB100 [extracellular] -> apoB100 [cytosol] Closed in the default model.

3956. Transport of Apo C1, Extracellular (MAR11989)
   apoC1 [cytosol] -> apoC1 [extracellular]

3957. Transport of Apo C1, Extracellular (MAR11991)
   apoC1 [extracellular] -> apoC1 [cytosol] Closed in the default model.

3958. Transport of Apo C2, Extracellular (MAR11992)
   apoC2 [cytosol] -> apoC2 [extracellular] Closed in the default model.

3959. Transport of Apo C2, Extracellular (MAR11994)
   apoC2 [extracellular] -> apoC2 [cytosol] Closed in the default model.

3960. Transport of Apo C3, Extracellular (MAR11995)
   apoC3 [cytosol] -> apoC3 [extracellular] Closed in the default model.

3961. Transport of Apo C3, Extracellular (MAR11997)
   apoC3 [extracellular] -> apoC3 [cytosol] Closed in the default model.

3962. Transport of Apo E, Extracellular (MAR11998)
   apoE [cytosol] -> apoE [extracellular]

3963. Transport of Apo E, Extracellular (MAR12000)
   apoE [extracellular] -> apoE [cytosol] Closed in the default model.

3964. 12-Dehydrocholic acid ABC bile acid transporter (MAR12142)
   ATP [cytosol] + H2O [cytosol] + 12-Dehydrocholic acid; 12-Oxodeoxycholic acid; 12oxo-3alpha,7alpha-Dihydroxy-5beta-cholan-24-oic acid [cytosol] -> ADP [cytosol] + H+ [cytosol] + Pi [cytosol] + 12-Dehydrocholic acid; 12-Oxodeoxycholic acid; 12oxo-3alpha,7alpha-Dihydroxy-5beta-cholan-24-oic acid [extracellular]
   Genes: ABCC2 or ABCB11 or ABCC3 or ABCC4
   Evidence: PMID 25210150, 26579438, 23506869 Closed in the default model.

3965. 12-Dehydrocholic acid transport via bicarbonate countertransport (MAR12143)
   HCO3- [cytosol] + 12-Dehydrocholic acid; 12-Oxodeoxycholic acid; 12oxo-3alpha,7alpha-Dihydroxy-5beta-cholan-24-oic acid [extracellular] -> HCO3- [extracellular] + 12-Dehydrocholic acid; 12-Oxodeoxycholic acid; 12oxo-3alpha,7alpha-Dihydroxy-5beta-cholan-24-oic acid [cytosol]
   Genes: SLCO1B3 or SLCO1B1 or SLC51A or SLC51B
   Evidence: PMID 25210150, 26579438 Closed in the default model.

3966. 12-Dehydrocholic acid transport via sodium cotransport (MAR12144)
   2 Na+ [extracellular] + 12-Dehydrocholic acid; 12-Oxodeoxycholic acid; 12oxo-3alpha,7alpha-Dihydroxy-5beta-cholan-24-oic acid [extracellular] -> 2 Na+ [cytosol] + 12-Dehydrocholic acid; 12-Oxodeoxycholic acid; 12oxo-3alpha,7alpha-Dihydroxy-5beta-cholan-24-oic acid [cytosol]
   Genes: SLC10A1 or SLC10A2
   Evidence: PMID 25210150, 26579438 Closed in the default model.

3967. 3-Dehydrochenodeoxycholic acid ABC bile acid transporter (MAR12147)
   ATP [cytosol] + H2O [cytosol] + 3-Dehydrochenodeoxychollyc acid; 7oxo-3alpha-hydroxy-5beta-cholan-24-oic acid [cytosol] -> ADP [cytosol] + H+ [cytosol] + Pi [cytosol] + 3-Dehydrochenodeoxychollyc acid; 7oxo-3alpha-hydroxy-5beta-cholan-24-oic acid [extracellular]
   Genes: ABCC2 or ABCB11 or ABCC3 or ABCC4
   Evidence: PMID 25210150, 26579438, 23506869 Closed in the default model.

3968. 3-Dehydrochenodeoxycholic acid transport via bicarbonate countertransport (MAR12148)
   HCO3- [cytosol] + 3-Dehydrochenodeoxychollyc acid; 7oxo-3alpha-hydroxy-5beta-cholan-24-oic acid [extracellular] -> HCO3- [extracellular] + 3-Dehydrochenodeoxychollyc acid; 7oxo-3alpha-hydroxy-5beta-cholan-24-oic acid [cytosol]
   Genes: SLCO1B3 or SLCO1B1 or SLC51A or SLC51B
   Evidence: PMID 25210150, 26579438 Closed in the default model.

3969. 3-Dehydrochenodeoxycholic acid transport via sodium cotransport (MAR12149)
   2 Na+ [extracellular] + 3-Dehydrochenodeoxychollyc acid; 7oxo-3alpha-hydroxy-5beta-cholan-24-oic acid [extracellular] -> 2 Na+ [cytosol] + 3-Dehydrochenodeoxychollyc acid; 7oxo-3alpha-hydroxy-5beta-cholan-24-oic acid [cytosol]
   Genes: SLC10A1 or SLC10A2
   Evidence: PMID 25210150, 26579438 Closed in the default model.

3970. 3-Dehydrocholic acid  ABC bile acid transporter (MAR12150)
   ATP [cytosol] + H2O [cytosol] + 3-Dehydrocholic acid; 3oxo-7alpha,12alpha-Dihydroxy-5beta-cholan-24-oic acid [cytosol] -> ADP [cytosol] + H+ [cytosol] + Pi [cytosol] + 3-Dehydrocholic acid; 3oxo-7alpha,12alpha-Dihydroxy-5beta-cholan-24-oic acid [extracellular]
   Genes: ABCC2 or ABCB11 or ABCC3 or ABCC4
   Evidence: PMID 25210150, 26579438, 23506869 Closed in the default model.

3971. 3-Dehydrocholic acid  transport via bicarbonate countertransport (MAR12151)
   HCO3- [cytosol] + 3-Dehydrocholic acid; 3oxo-7alpha,12alpha-Dihydroxy-5beta-cholan-24-oic acid [extracellular] -> HCO3- [extracellular] + 3-Dehydrocholic acid; 3oxo-7alpha,12alpha-Dihydroxy-5beta-cholan-24-oic acid [cytosol]
   Genes: SLCO1B3 or SLCO1B1 or SLC51A or SLC51B
   Evidence: PMID 25210150, 26579438 Closed in the default model.

3972. 3-Dehydrocholic acid  transport via sodium cotransport (MAR12152)
   2 Na+ [extracellular] + 3-Dehydrocholic acid; 3oxo-7alpha,12alpha-Dihydroxy-5beta-cholan-24-oic acid [extracellular] -> 2 Na+ [cytosol] + 3-Dehydrocholic acid; 3oxo-7alpha,12alpha-Dihydroxy-5beta-cholan-24-oic acid [cytosol]
   Genes: SLC10A1 or SLC10A2
   Evidence: PMID 25210150, 26579438 Closed in the default model.

3973. 3-dehydro-deoxycholic acid ABC bile acid transporter (MAR12153)
   ATP [cytosol] + H2O [cytosol] + 3-dehydro-Deoxycholate [cytosol] -> ADP [cytosol] + H+ [cytosol] + Pi [cytosol] + 3-dehydro-Deoxycholate [extracellular]
   Genes: ABCC2 or ABCB11 or ABCC3
   Evidence: PMID 25210150, 26579438 Closed in the default model.

3974. 3-dehydro-deoxycholic acid transport via bicarbonate countertransport (MAR12155)
   HCO3- [cytosol] + 3-dehydro-Deoxycholate [extracellular] -> HCO3- [extracellular] + 3-dehydro-Deoxycholate [cytosol]
   Genes: SLCO1B3 or SLCO1B1 or SLC51A or SLC51B
   Evidence: PMID 25210150, 26579438 Closed in the default model.

3975. 3-dehydro-deoxycholic acid transport via sodium cotransport (MAR12156)
   2 Na+ [extracellular] + 3-dehydro-Deoxycholate [extracellular] -> 2 Na+ [cytosol] + 3-dehydro-Deoxycholate [cytosol]
   Genes: SLC10A1 or SLC10A2
   Evidence: PMID 25210150, 26579438 Closed in the default model.

3976. 3-dehydro-lithocholic acid ABC bile acid transporter (MAR12157)
   ATP [cytosol] + H2O [cytosol] + 3-dehydro-Lithocholate [cytosol] -> ADP [cytosol] + H+ [cytosol] + Pi [cytosol] + 3-dehydro-Lithocholate [extracellular]
   Genes: ABCC2 or ABCB11 or ABCC3
   Evidence: PMID 25210150, 26579438 Closed in the default model.

3977. 3-dehydro-lithocholic acid transport via bicarbonate countertransport (MAR12159)
   HCO3- [cytosol] + 3-dehydro-Lithocholate [extracellular] -> HCO3- [extracellular] + 3-dehydro-Lithocholate [cytosol]
   Genes: SLCO1B3 or SLCO1B1 or SLC51A or SLC51B
   Evidence: PMID 25210150, 26579438 Closed in the default model.

3978. 3-dehydro-lithocholic acid transport via sodium cotransport (MAR12160)
   2 Na+ [extracellular] + 3-dehydro-Lithocholate [extracellular] -> 2 Na+ [cytosol] + 3-dehydro-Lithocholate [cytosol]
   Genes: SLC10A1 or SLC10A2
   Evidence: PMID 25210150, 26579438 Closed in the default model.

3979. 7-Dehydrochenodeoxycholic acid ABC bile acid transporter (MAR12161)
   ATP [cytosol] + H2O [cytosol] + 7-Dehydrochenodeoxycholic acid; 7oxo-3alpha-hydroxy-5beta-cholan-24-oic acid [cytosol] -> ADP [cytosol] + H+ [cytosol] + Pi [cytosol] + 7-Dehydrochenodeoxycholic acid; 7oxo-3alpha-hydroxy-5beta-cholan-24-oic acid [extracellular]
   Genes: ABCC2 or ABCB11 or ABCC3 or ABCC4
   Evidence: PMID 25210150, 26579438, 23506869 Closed in the default model.

3980. 7-Dehydrochenodeoxycholic acid transport via bicarbonate countertransport (MAR12162)
   HCO3- [cytosol] + 7-Dehydrochenodeoxycholic acid; 7oxo-3alpha-hydroxy-5beta-cholan-24-oic acid [extracellular] -> HCO3- [extracellular] + 7-Dehydrochenodeoxycholic acid; 7oxo-3alpha-hydroxy-5beta-cholan-24-oic acid [cytosol]
   Genes: SLCO1B3 or SLCO1B1 or SLC51A or SLC51B
   Evidence: PMID 25210150, 26579438 Closed in the default model.

3981. 7-Dehydrochenodeoxycholic acid transport via sodium cotransport (MAR12163)
   2 Na+ [extracellular] + 7-Dehydrochenodeoxycholic acid; 7oxo-3alpha-hydroxy-5beta-cholan-24-oic acid [extracellular] -> 2 Na+ [cytosol] + 7-Dehydrochenodeoxycholic acid; 7oxo-3alpha-hydroxy-5beta-cholan-24-oic acid [cytosol]
   Genes: SLC10A1 or SLC10A2
   Evidence: PMID 25210150, 26579438 Closed in the default model.

3982. 7-Dehydrocholic acid ABC bile acid transporter (MAR12164)
   ATP [cytosol] + H2O [cytosol] + 7-Dehydrocholic acid; 7-Oxodeoxycholic acid; 7oxo-3alpha,12alpha-Dihydroxy-5beta-cholan-24-oic acid [cytosol] -> ADP [cytosol] + H+ [cytosol] + Pi [cytosol] + 7-Dehydrocholic acid; 7-Oxodeoxycholic acid; 7oxo-3alpha,12alpha-Dihydroxy-5beta-cholan-24-oic acid [extracellular]
   Genes: ABCC2 or ABCB11 or ABCC3 or ABCC4
   Evidence: PMID 25210150, 26579438, 23506869 Closed in the default model.

3983. 7-Dehydrocholic acid transport via bicarbonate countertransport (MAR12165)
   HCO3- [cytosol] + 7-Dehydrocholic acid; 7-Oxodeoxycholic acid; 7oxo-3alpha,12alpha-Dihydroxy-5beta-cholan-24-oic acid [extracellular] -> HCO3- [extracellular] + 7-Dehydrocholic acid; 7-Oxodeoxycholic acid; 7oxo-3alpha,12alpha-Dihydroxy-5beta-cholan-24-oic acid [cytosol]
   Genes: SLCO1B3 or SLCO1B1 or SLC51A or SLC51B
   Evidence: PMID 25210150, 26579438 Closed in the default model.

3984. 7-Dehydrocholic acid transport via sodium cotransport (MAR12166)
   2 Na+ [extracellular] + 7-Dehydrocholic acid; 7-Oxodeoxycholic acid; 7oxo-3alpha,12alpha-Dihydroxy-5beta-cholan-24-oic acid [extracellular] -> 2 Na+ [cytosol] + 7-Dehydrocholic acid; 7-Oxodeoxycholic acid; 7oxo-3alpha,12alpha-Dihydroxy-5beta-cholan-24-oic acid [cytosol]
   Genes: SLC10A1 or SLC10A2
   Evidence: PMID 25210150, 26579438 Closed in the default model.

3985. Cholic acid 3-sulfate ABC bile acid transporter (MAR12171)
   ATP [cytosol] + H2O [cytosol] + Cholic acid 3-sulfate [cytosol] -> ADP [cytosol] + H+ [cytosol] + Pi [cytosol] + Cholic acid 3-sulfate [extracellular]
   Genes: ABCC2 or ABCC3 or ABCG2 or ABCC4
   Evidence: PMID 19131563, 25210150 Closed in the default model.

3986. Cholic acid 3-sulfate transport via bicarbonate countertransport (MAR12172)
   HCO3- [cytosol] + Cholic acid 3-sulfate [extracellular] -> HCO3- [extracellular] + Cholic acid 3-sulfate [cytosol]
   Genes: SLCO1B3 or SLCO1B1
   Evidence: PMID 19131563 Closed in the default model.

3987. Coprostanol ABC bile acid transporter (MAR12184)
   ATP [cytosol] + H2O [cytosol] + Coprostanol [cytosol] -> ADP [cytosol] + H+ [cytosol] + Pi [cytosol] + Coprostanol [extracellular]
   Genes: ABCC2 or ABCB11 or ABCC3 or ABCC4
   Evidence: PMID 25210150, 26579438, 23506869 Closed in the default model.

3988. Coprostanol transport via bicarbonate countertransport (MAR12185)
   HCO3- [cytosol] + Coprostanol [extracellular] -> HCO3- [extracellular] + Coprostanol [cytosol]
   Genes: SLCO1B3 or SLCO1B1 or SLC51A or SLC51B
   Evidence: PMID 25210150, 26579438 Closed in the default model.

3989. Coprostanol transport via sodium cotransport (MAR12186)
   2 Na+ [extracellular] + Coprostanol [extracellular] -> 2 Na+ [cytosol] + Coprostanol [cytosol]
   Genes: SLC10A1 or SLC10A2
   Evidence: PMID 25210150, 26579438 Closed in the default model.

3990. Deoxycholic acid 3-sulfate ABC bile acid transporter (MAR12195)
   ATP [cytosol] + H2O [cytosol] + Deoxycholic acid 3-sulfate [cytosol] -> ADP [cytosol] + H+ [cytosol] + Pi [cytosol] + Deoxycholic acid 3-sulfate [extracellular]
   Genes: ABCC2 or ABCC3 or ABCG2 or ABCC4
   Evidence: PMID 19131563, 25210150 Closed in the default model.

3991. Deoxycholic acid 3-sulfate transport via bicarbonate countertransport (MAR12196)
   HCO3- [cytosol] + Deoxycholic acid 3-sulfate [extracellular] -> HCO3- [extracellular] + Deoxycholic acid 3-sulfate [cytosol]
   Genes: SLCO1B3 or SLCO1B1
   Evidence: PMID 19131563 Closed in the default model.

3992. Glycocholic acid 3-sulfate ABC bile acid transporter (MAR12234)
   ATP [cytosol] + H2O [cytosol] + Glycocholic acid 3-sulfate [cytosol] -> ADP [cytosol] + H+ [cytosol] + Pi [cytosol] + Glycocholic acid 3-sulfate [extracellular]
   Genes: ABCC2 or ABCC3 or ABCG2 or ABCC4
   Evidence: PMID 19131563, 25210150 Closed in the default model.

3993. Glycocholic acid 3-sulfate transport via bicarbonate countertransport (MAR12235)
   HCO3- [cytosol] + Glycocholic acid 3-sulfate [extracellular] -> HCO3- [extracellular] + Glycocholic acid 3-sulfate [cytosol]
   Genes: SLCO1B3 or SLCO1B1
   Evidence: PMID 19131563 Closed in the default model.

3994. Glycochenodeoxycholic acid 3-sulfate ABC bile acid transporter (MAR12237)
   ATP [cytosol] + H2O [cytosol] + Glycochenodeoxycholic acid 3-sulfate [cytosol] -> ADP [cytosol] + H+ [cytosol] + Pi [cytosol] + Glycochenodeoxycholic acid 3-sulfate [extracellular]
   Genes: ABCC2 or ABCC3 or ABCG2 or ABCC4
   Evidence: PMID 19131563, 25210150 Closed in the default model.

3995. Glycochenodeoxycholic acid 3-sulfate via bicarbonate countertransport (MAR12238)
   HCO3- [cytosol] + Glycochenodeoxycholic acid 3-sulfate [extracellular] -> HCO3- [extracellular] + Glycochenodeoxycholic acid 3-sulfate [cytosol]
   Genes: SLCO1B3 or SLCO1B1
   Evidence: PMID 19131563 Closed in the default model.

3996. Glycodeoxycholic acid 3-sulfate ABC bile acid transporter (MAR12240)
   ATP [cytosol] + H2O [cytosol] + Glycodeoxycholic acid 3-sulfate [cytosol] -> ADP [cytosol] + H+ [cytosol] + Pi [cytosol] + Glycodeoxycholic acid 3-sulfate [extracellular]
   Genes: ABCC2 or ABCC3 or ABCG2 or ABCC4
   Evidence: PMID 19131563, 25210150 Closed in the default model.

3997. Glycodeoxycholic acid 3-sulfate via bicarbonate countertransport (MAR12241)
   HCO3- [cytosol] + Glycodeoxycholic acid 3-sulfate [extracellular] -> HCO3- [extracellular] + Glycodeoxycholic acid 3-sulfate [cytosol]
   Genes: SLCO1B3 or SLCO1B1
   Evidence: PMID 19131563 Closed in the default model.

3998. Glycoursodeoxycholic acid 3-sulfate ABC bile acid transporter (MAR12243)
   ATP [cytosol] + H2O [cytosol] + Glycoursodeoxycholic acid 3-sulfate [cytosol] -> ADP [cytosol] + H+ [cytosol] + Pi [cytosol] + Glycoursodeoxycholic acid 3-sulfate [extracellular]
   Genes: ABCC2 or ABCC3 or ABCG2 or ABCC4
   Evidence: PMID 19131563, 25210150 Closed in the default model.

3999. Glycoursodeoxycholic acid 3-sulfate via bicarbonate countertransport (MAR12244)
   HCO3- [cytosol] + Glycoursodeoxycholic acid 3-sulfate [extracellular] -> HCO3- [extracellular] + Glycoursodeoxycholic acid 3-sulfate [cytosol]
   Genes: SLCO1B3 or SLCO1B1
   Evidence: PMID 19131563 Closed in the default model.

4000. hyocholic acid ABC bile acid transporter (MAR12262)
   ATP [cytosol] + H2O [cytosol] + Hyocholic acid; gamma-Muricholate [cytosol] -> ADP [cytosol] + H+ [cytosol] + Pi [cytosol] + Hyocholic acid; gamma-Muricholate [extracellular]
   Genes: ABCC2 or ABCB11 or ABCC3
   Evidence: PMID 25210150, 26579438 Closed in the default model.

4001. hyocholic acid transport via bicarbonate countertransport (MAR12263)
   HCO3- [cytosol] + Hyocholic acid; gamma-Muricholate [extracellular] -> HCO3- [extracellular] + Hyocholic acid; gamma-Muricholate [cytosol]
   Genes: SLCO1B3 or SLCO1B1 or SLC51A or SLC51B
   Evidence: PMID 25210150, 26579438 Closed in the default model.

4002. Bile salt transport (hyocholic acid) (MAR12265)
   Hyocholic acid; gamma-Muricholate [cytosol] -> Hyocholic acid; gamma-Muricholate [endoplasmic reticulum]
   Evidence: PMID 15975683 Closed in the default model.

4003. hyocholic acid transport via sodium cotransport (MAR12264)
   2 Na+ [extracellular] + Hyocholic acid; gamma-Muricholate [extracellular] -> 2 Na+ [cytosol] + Hyocholic acid; gamma-Muricholate [cytosol]
   Genes: SLC10A1 or SLC10A2
   Evidence: PMID 25210150, 26579438 Closed in the default model.

4004. Isochenodeoxycholic acid ABC bile acid transporter (MAR12266)
   ATP [cytosol] + H2O [cytosol] + Isochenodeoxycholic acid; 3beta,7alpha-Dihydroxy-5beta-cholanic acid [cytosol] -> ADP [cytosol] + H+ [cytosol] + Pi [cytosol] + Isochenodeoxycholic acid; 3beta,7alpha-Dihydroxy-5beta-cholanic acid [extracellular]
   Genes: ABCC2 or ABCB11 or ABCC3 or ABCC4
   Evidence: PMID 25210150, 26579438, 23506869 Closed in the default model.

4005. Isochenodeoxycholic acid transport via bicarbonate countertransport (MAR12267)
   HCO3- [cytosol] + Isochenodeoxycholic acid; 3beta,7alpha-Dihydroxy-5beta-cholanic acid [extracellular] -> HCO3- [extracellular] + Isochenodeoxycholic acid; 3beta,7alpha-Dihydroxy-5beta-cholanic acid [cytosol]
   Genes: SLCO1B3 or SLCO1B1 or SLC51A or SLC51B
   Evidence: PMID 25210150, 26579438 Closed in the default model.

4006. Isochenodeoxycholic acid transport via sodium cotransport (MAR12268)
   2 Na+ [extracellular] + Isochenodeoxycholic acid; 3beta,7alpha-Dihydroxy-5beta-cholanic acid [extracellular] -> 2 Na+ [cytosol] + Isochenodeoxycholic acid; 3beta,7alpha-Dihydroxy-5beta-cholanic acid [cytosol]
   Genes: SLC10A1 or SLC10A2
   Evidence: PMID 25210150, 26579438 Closed in the default model.

4007. Isocholic acid ABC bile acid transporter (MAR12269)
   ATP [cytosol] + H2O [cytosol] + Isochenodeoxycholic acid; 3beta,7alpha,12alpha-Trihydroxy-5beta-cholanic acid [cytosol] -> ADP [cytosol] + H+ [cytosol] + Pi [cytosol] + Isochenodeoxycholic acid; 3beta,7alpha,12alpha-Trihydroxy-5beta-cholanic acid [extracellular]
   Genes: ABCC2 or ABCB11 or ABCC3 or ABCC4
   Evidence: PMID 25210150, 26579438, 23506869 Closed in the default model.

4008. Isocholic acid transport via bicarbonate countertransport (MAR12270)
   HCO3- [cytosol] + Isochenodeoxycholic acid; 3beta,7alpha,12alpha-Trihydroxy-5beta-cholanic acid [extracellular] -> HCO3- [extracellular] + Isochenodeoxycholic acid; 3beta,7alpha,12alpha-Trihydroxy-5beta-cholanic acid [cytosol]
   Genes: SLCO1B3 or SLCO1B1 or SLC51A or SLC51B
   Evidence: PMID 25210150, 26579438 Closed in the default model.

4009. Isocholic acid transport via sodium cotransport (MAR12271)
   2 Na+ [extracellular] + Isochenodeoxycholic acid; 3beta,7alpha,12alpha-Trihydroxy-5beta-cholanic acid [extracellular] -> 2 Na+ [cytosol] + Isochenodeoxycholic acid; 3beta,7alpha,12alpha-Trihydroxy-5beta-cholanic acid [cytosol]
   Genes: SLC10A1 or SLC10A2
   Evidence: PMID 25210150, 26579438 Closed in the default model.

4010. Lithocholic acid 3-sulfate ABC bile acid transporter (MAR12280)
   ATP [cytosol] + H2O [cytosol] + Lithocholic acid 3-sulfate [cytosol] -> ADP [cytosol] + H+ [cytosol] + Pi [cytosol] + Lithocholic acid 3-sulfate [extracellular]
   Genes: ABCC2 or ABCC3 or ABCG2 or ABCC4
   Evidence: PMID 19131563, 25210150 Closed in the default model.

4011. Lithocholic acid 3-sulfate transport via bicarbonate countertransport (MAR12281)
   HCO3- [cytosol] + Lithocholic acid 3-sulfate [extracellular] -> HCO3- [extracellular] + Lithocholic acid 3-sulfate [cytosol]
   Genes: SLCO1B3 or SLCO1B1
   Evidence: PMID 19131563 Closed in the default model.

4012. Taurocholic acid 3-sulfate ABC bile acid transporter (MAR12284)
   ATP [cytosol] + H2O [cytosol] + Taurocholic acid 3-sulfate [cytosol] -> ADP [cytosol] + H+ [cytosol] + Pi [cytosol] + Taurocholic acid 3-sulfate [extracellular]
   Genes: ABCC2 or ABCC3 or ABCG2 or ABCC4
   Evidence: PMID 19131563, 25210150 Closed in the default model.

4013. Taurocholic acid 3-sulfate transport via bicarbonate countertransport (MAR12285)
   HCO3- [cytosol] + Taurocholic acid 3-sulfate [extracellular] -> HCO3- [extracellular] + Taurocholic acid 3-sulfate [cytosol]
   Genes: SLCO1B3 or SLCO1B1
   Evidence: PMID 19131563 Closed in the default model.

4014. Taurochenodeoxycholic acid 3-sulfate ABC bile acid transporter (MAR12287)
   ATP [cytosol] + H2O [cytosol] + Taurochenodeoxycholic acid 3-sulfate [cytosol] -> ADP [cytosol] + H+ [cytosol] + Pi [cytosol] + Taurochenodeoxycholic acid 3-sulfate [extracellular]
   Genes: ABCC2 or ABCC3 or ABCG2 or ABCC4
   Evidence: PMID 19131563, 25210150 Closed in the default model.

4015. Taurochenodeoxycholic acid 3-sulfate transport via bicarbonate countertransport (MAR12288)
   HCO3- [cytosol] + Taurochenodeoxycholic acid 3-sulfate [extracellular] -> HCO3- [extracellular] + Taurochenodeoxycholic acid 3-sulfate [cytosol]
   Genes: SLCO1B3 or SLCO1B1
   Evidence: PMID 19131563 Closed in the default model.

4016. Taurodeoxycholic acid 3-sulfate ABC bile acid transporter (MAR12291)
   ATP [cytosol] + H2O [cytosol] + Taurodeoxycholic acid 3-sulfate [cytosol] -> ADP [cytosol] + H+ [cytosol] + Pi [cytosol] + Taurodeoxycholic acid 3-sulfate [extracellular]
   Genes: ABCC2 or ABCC3 or ABCG2 or ABCC4
   Evidence: PMID 19131563, 25210150 Closed in the default model.

4017. Taurodeoxycholic acid 3-sulfate transport via bicarbonate countertransport (MAR12292)
   HCO3- [cytosol] + Taurodeoxycholic acid 3-sulfate [extracellular] -> HCO3- [extracellular] + Taurodeoxycholic acid 3-sulfate [cytosol]
   Genes: SLCO1B3 or SLCO1B1
   Evidence: PMID 19131563 Closed in the default model.

4018. taurohyocholic acid ABC bile acid transporter (MAR12294)
   ATP [cytosol] + H2O [cytosol] + Taurohyocholic acid; N-(3alpha,6alpha,7alpha-Trihydroxy-5beta-cholan-24-oyl)taurine [cytosol] -> ADP [cytosol] + H+ [cytosol] + Pi [cytosol] + Taurohyocholic acid; N-(3alpha,6alpha,7alpha-Trihydroxy-5beta-cholan-24-oyl)taurine [extracellular]
   Genes: ABCC2 or ABCB11 or ABCC3
   Evidence: PMID 25210150, 26579438 Closed in the default model.

4019. taurohyocholic acid transport via bicarbonate countertransport (MAR12295)
   HCO3- [cytosol] + Taurohyocholic acid; N-(3alpha,6alpha,7alpha-Trihydroxy-5beta-cholan-24-oyl)taurine [extracellular] -> HCO3- [extracellular] + Taurohyocholic acid; N-(3alpha,6alpha,7alpha-Trihydroxy-5beta-cholan-24-oyl)taurine [cytosol]
   Genes: SLCO1B3 or SLCO1B1 or SLC51A or SLC51B
   Evidence: PMID 25210150, 26579438 Closed in the default model.

4020. taurohyocholic acid transport via sodium cotransport (MAR12296)
   2 Na+ [extracellular] + Taurohyocholic acid; N-(3alpha,6alpha,7alpha-Trihydroxy-5beta-cholan-24-oyl)taurine [extracellular] -> 2 Na+ [cytosol] + Taurohyocholic acid; N-(3alpha,6alpha,7alpha-Trihydroxy-5beta-cholan-24-oyl)taurine [cytosol]
   Genes: SLC10A1 or SLC10A2
   Evidence: PMID 25210150, 26579438 Closed in the default model.

4021. Tauroursodeoxycholic acid 3-sulfate ABC bile acid transporter (MAR12297)
   ATP [cytosol] + H2O [cytosol] + Tauroursodeoxycholic acid 3-sulfate [cytosol] -> ADP [cytosol] + H+ [cytosol] + Pi [cytosol] + Tauroursodeoxycholic acid 3-sulfate [extracellular]
   Genes: ABCC2 or ABCC3 or ABCG2 or ABCC4
   Evidence: PMID 19131563, 25210150 Closed in the default model.

4022. Tauroursodeoxycholic acid 3-sulfate transport via bicarbonate countertransport (MAR12298)
   HCO3- [cytosol] + Tauroursodeoxycholic acid 3-sulfate [extracellular] -> HCO3- [extracellular] + Tauroursodeoxycholic acid 3-sulfate [cytosol]
   Genes: SLCO1B3 or SLCO1B1
   Evidence: PMID 19131563 Closed in the default model.

4023. Ursocholic acid ABC bile acid transporter (MAR12300)
   ATP [cytosol] + H2O [cytosol] + Ursocholic acid; 3alpha,7beta,12alpha-Trihydroxy-5beta-cholan-24-oic acid; 3alpha,7beta,12alpha-Trihydroxy-5beta-cholanic acid; 7beta-Hydroxyisocholic acid; 7-Epicholic acid [cytosol] -> ADP [cytosol] + H+ [cytosol] + Pi [cytosol] + Ursocholic acid; 3alpha,7beta,12alpha-Trihydroxy-5beta-cholan-24-oic acid; 3alpha,7beta,12alpha-Trihydroxy-5beta-cholanic acid; 7beta-Hydroxyisocholic acid; 7-Epicholic acid [extracellular]
   Genes: ABCC2 or ABCB11 or ABCC3 or ABCC4
   Evidence: PMID 25210150, 26579438, 23506869 Closed in the default model.

4024. Ursocholic acid transport via bicarbonate countertransport (MAR12301)
   HCO3- [cytosol] + Ursocholic acid; 3alpha,7beta,12alpha-Trihydroxy-5beta-cholan-24-oic acid; 3alpha,7beta,12alpha-Trihydroxy-5beta-cholanic acid; 7beta-Hydroxyisocholic acid; 7-Epicholic acid [extracellular] -> HCO3- [extracellular] + Ursocholic acid; 3alpha,7beta,12alpha-Trihydroxy-5beta-cholan-24-oic acid; 3alpha,7beta,12alpha-Trihydroxy-5beta-cholanic acid; 7beta-Hydroxyisocholic acid; 7-Epicholic acid [cytosol]
   Genes: SLCO1B3 or SLCO1B1 or SLC51A or SLC51B
   Evidence: PMID 25210150, 26579438 Closed in the default model.

4025. Ursocholic acid transport via sodium cotransport (MAR12302)
   2 Na+ [extracellular] + Ursocholic acid; 3alpha,7beta,12alpha-Trihydroxy-5beta-cholan-24-oic acid; 3alpha,7beta,12alpha-Trihydroxy-5beta-cholanic acid; 7beta-Hydroxyisocholic acid; 7-Epicholic acid [extracellular] -> 2 Na+ [cytosol] + Ursocholic acid; 3alpha,7beta,12alpha-Trihydroxy-5beta-cholan-24-oic acid; 3alpha,7beta,12alpha-Trihydroxy-5beta-cholanic acid; 7beta-Hydroxyisocholic acid; 7-Epicholic acid [cytosol]
   Genes: SLC10A1 or SLC10A2
   Evidence: PMID 25210150, 26579438 Closed in the default model.

4026. MAR10082
   ATP [cytosol] + H2O [cytosol] + omega-muricholic acid [cytosol] -> ADP [cytosol] + H+ [cytosol] + Pi [cytosol] + omega-muricholic acid [extracellular]
   Genes: ABCB11 or ABCC3
   Evidence: PMID 17404808, 19498215

4027. MAR10118
   2 Na+ [extracellular] + omega-muricholic acid [extracellular] -> 2 Na+ [cytosol] + omega-muricholic acid [cytosol]
   Genes: SLC10A1
   Evidence: PMID 17404808, 19498215

4028. MAR10103
   ATP [cytosol] + H2O [cytosol] + hyocholic acid [cytosol] -> ADP [cytosol] + H+ [cytosol] + Pi [cytosol] + hyocholic acid [extracellular]
   Genes: ABCB11 or ABCC3
   Evidence: PMID 17404808, 19498215

4029. MAR10119
   2 Na+ [extracellular] + hyocholic acid [extracellular] -> 2 Na+ [cytosol] + hyocholic acid [cytosol]
   Genes: SLC10A1
   Evidence: PMID 17404808, 19498215

4030. MAR10110
   ATP [cytosol] + H2O [cytosol] + dehydrocholic acid [cytosol] -> ADP [cytosol] + H+ [cytosol] + Pi [cytosol] + dehydrocholic acid [extracellular]
   Genes: ABCB11 or ABCC3
   Evidence: PMID 17404808, 19498215

4031. MAR10120
   2 Na+ [extracellular] + dehydrocholic acid [extracellular] -> 2 Na+ [cytosol] + dehydrocholic acid [cytosol]
   Genes: SLC10A1
   Evidence: PMID 17404808, 19498215

4032. MAR10125
   ATP [cytosol] + H2O [cytosol] + tauro-hyodeoxycholic acid [cytosol] -> ADP [cytosol] + H+ [cytosol] + Pi [cytosol] + tauro-hyodeoxycholic acid [extracellular]
   Genes: ABCB11 or ABCC3
   Evidence: PMID 17404808, 19498215

4033. MAR10127
   2 Na+ [extracellular] + tauro-hyodeoxycholic acid [extracellular] -> 2 Na+ [cytosol] + tauro-hyodeoxycholic acid [cytosol]
   Genes: SLC10A1
   Evidence: PMID 17404808, 19498215

Boundary reactions, extracellular, both ways: lathosterol.